Organism: Mus musculus
Category: Metabolite Pathway / Metabolic

## Description
A triglyceride (TG, triacylglycerol, TAG, or triacylglyceride) is an ester derived from glycerol and three fatty acids. Triglycerides are the main constituents of body fat in humans and other animals, as well as vegetable fat. They are also present in the blood to enable the bidirectional transference of adipose fat and blood glucose from the liver, and are a major component of human skin oils. (Wikipedia) De novo biosynthesis of triglycerides is also known as the phosphatidic acid pathway, and it is mainly associated with the liver and adipose tissue. All membrane-localized enzymes are coloured dark green in the image. First, dihydroxyacetone phosphate (or glycerone phosphate) from glycolysis is used by the cytosolic enzyme glycerol-3-phosphate dehydrogenase [NAD(+)] to synthesize sn-glycerol 3-phosphate. Second, the mitochondrial outer membrane enzyme glycerol-3-phosphate acyltransferase esterifies an acyl-group to the sn-1 position of sn-glycerol 3-phosphate to form 1-acyl-sn-glycerol 3-phosphate (lysophosphatidic acid or LPA). The next three steps are localized to the endoplasmic reticulum membrane. The enzyme 1-acyl-sn-glycerol-3-phosphate acyltransferase converts LPA into phosphatidic acid (1,2-diacyl-sn-glycerol 3-phosphate) by esterifying an acyl-group to the sn-2 position of the glycerol backbone. Next, magnesium-dependent phosphatidate phosphatase catalyzes the conversion of phosphatidic acid into diacylglycerol. Last, the enzyme diacylglycerol O-acyltransferase synthesizes triacylglycerol from diacylglycerol and a fatty acyl-CoA.

## Reactions among these elements
1. PA(22:0/16:0) + Water => DG(22:0/16:0/0:0) + Phosphate; catalyst: Phosphatidate phosphatase (Lpin1)
2. DG(22:0/16:0/0:0) + Nervonoyl-CoA => TG(22:0/16:0/24:1(15Z)) + Coenzyme A; catalyst: Diacylglycerol O-acyltransferase
3. Dihydroxyacetone phosphate + NADH => Glycerol 3-phosphate + NAD; catalyst: Glycerol-3-phosphate dehydrogenase [NAD(+)], cytoplasmic (Gpd1)
4. Docosanoyl-CoA + Glycerol 3-phosphate => Coenzyme A + LysoPA(22:0/0:0); catalyst: Glycerol-3-phosphate acyltransferase (Gpam)

## Proteins
Glycerol-3-phosphate dehydrogenase [NAD(+)], cytoplasmic (Gpd1, P13707)

## Metabolites
Coenzyme A; DG(22:0/16:0/0:0); Dihydroxyacetone phosphate; Docosanoyl-CoA; Glycerol 3-phosphate; Hydrogen Ion; LysoPA(22:0/0:0); NAD; NADH; Nervonoyl-CoA; PA(22:0/16:0); Phosphate; TG(22:0/16:0/24:1(15Z)); Water

## References
PMID 3027100, PMID 3755721, PMID 3015943, PMID 1721057, PMID 16682971, PMID 16141072, PMID 9299423, PMID 14656967, PMID 15367102, PMID 11792863, PMID 11138012, PMID 9789033

Pathway: De Novo Triacylglycerol Biosynthesis TG(22:0/16:0/24:1(15Z)) (SMP0133933)